1515746.3 (emmamglass/ProbioticsAndWomensHealth): Pantothenate and CoA biosynthesis
Organism: Shewanella mangrovi
15 reactions and 21 genes.
The model file names no subsystems; reactions are grouped by the subsystem or pathway that their identifiers have in BiGG, VMH, KEGG or MetaCyc, so a group may be only a fragment of its pathway.
Identifiers like swd:Swoo_3648 are KEGG genes, often of other species, which seem to stand in for this genome's matching genes.

1. (R)-Pantoate:NADP+ 2-oxidoreductase (rxn37906_c), EC 1.1.1.169
   NADP + Pantoate <-> NADPH + H+ + 2-Dehydropantoate  (cytosol)
   Genes: swd:Swoo_3648 or vfu:vfu_B01348

2. 3-CH3-2-OXOBUTANOATE-OH-CH3-XFER-RXN (rxn30578_c), EC 2.1.2.11
   H2O + 3-Methyl-2-oxobutanoate + 5-10-Methylenetetrahydrofolate <-> 2-Dehydropantoate + Tetrahydrofolate  (cytosol)
   Genes: slo:Shew_3133

3. Acetolactate Synthase (rxn33164_c), EC 2.2.1.6
   2 Pyruvate + H+ -> ALCTT + CO2  (cytosol)
   Genes: sse:Ssed_4165 or rub:GBA63_11955 or salg:BS332_16635 or salg:BS332_05245 or salg:BS332_16640

4. 2,3-Dihydroxy-3-Methylbutanoate:Nadp+ Oxidoreductase (Isomerizing) (rxn33637_c), EC 1.1.1.86
   NADPH + H+ + ALCTT <-> NADP + 2,3-Dihydroxy-isovalerate  (cytosol)
   Genes: shn:Shewana3_0355

5. 2,3-Dihydroxy-3-methylbutanoate hydro-lyase (rxn32553_c), EC 4.2.1.9
   2,3-Dihydroxy-isovalerate -> H2O + 3-Methyl-2-oxobutanoate  (cytosol)
   Genes: she:Shewmr4_0364

6. ATP:pantothenate 4'-phosphotransferase (rxn02128_c), EC 2.7.1.33, 2.7.1.34
   Pantetheine + ATP <-> Phosphopantetheine + ADP + H+  (cytosol)
   Genes: salg:BS332_06115

7. [Acyl-carrier-protein] 4'-pantetheine-phosphohydrolase (rxn06022_c), EC 3.1.4.14
   H2O + ACP <-> apo-ACP + 2 H+ + Phosphopantetheine  (cytosol)
   Genes: salg:BS332_21335

8. Pantetheine-Phosphate Adenylyltransferase (rxn32643_c), EC 2.7.7.3
   ATP + Phosphopantetheine -> PPi + Dephospho-CoA  (cytosol)
   Genes: shew:CKQ84_07375

9. Dephospho-Coa Kinase (rxn33067_c), EC 2.7.1.24
   Dephospho-CoA + ATP -> ADP + CoA + H+  (cytosol)
   Genes: salg:BS332_09605

10. Dephospho-CoA nucleotidohydrolase (rxn02176_c), EC 3.6.1.9
   H2O + Dephospho-CoA <-> AMP + 2 H+ + Phosphopantetheine  (cytosol)
   Genes: salg:BS332_00210

11. CoA:apo-[acyl-carrier-protein] pantetheinephosphotransferase (rxn06023_c), EC 2.7.8.-, 2.7.8.7
   apo-ACP + CoA <-> Adenosine 3-5-bisphosphate + ACP  (cytosol)
   Genes: acad:UA74_21000 or acti:UA75_21480 or salg:BS332_01115 or cell:CBR65_18705 or nci:NCTC10296_00707

12. ATP:pantothenate 4'-phosphotransferase (rxn12510_c), EC 2.7.1.33
   ATP + PAN <-> ADP + H+ + 4-phosphopantothenate  (cytosol)
   Genes: salg:BS332_06115

13. (R)-4'-Phosphopantothenate:L-Cysteine Ligase (rxn09177_c), EC 6.3.2.5
   4-phosphopantothenate + CTP + L-Cysteine -> PPi + CMP + 2 H+ + (R)-4'-Phosphopantothenoyl-L-cysteine  (cytosol)
   Genes: salg:BS332_09320

14. N-[(R)-4'-Phosphopantothenoyl]-L-cysteine carboxy-lyase (rxn02341_c), EC 4.1.1.36
   (R)-4'-Phosphopantothenoyl-L-cysteine + H+ -> Phosphopantetheine + CO2  (cytosol)
   Genes: salg:BS332_09320

15. ATP:pantothenate 4'-phosphotransferase (rxn03047_c), EC 2.7.1.33
   N-Pantothenoylcysteine + ATP <-> ADP + H+ + (R)-4'-Phosphopantothenoyl-L-cysteine  (cytosol)
   Genes: salg:BS332_06115